One subsystem of Model Exported from COBRA Toolbox (emilpaulitz/PCM), a genome-scale metabolic model of an organism or community that the file does not name: 3 reactions and 3 genes.

- L-Arginine + 1.92361 prot_Q9SI64 => Agmatine + CO2, carbon dioxide in the chloroplast. L-arginine carboxy-lyase (agmatine-forming) (EC 4.1.1.19), encoded by At2g16500. Imported from aragem model, gpr from Uniprot
- H2O, water + Agmatine + 3.51667 prot_Q9ZPF5 => Urea + Putrescine in the chloroplast. agmatine amidinohydrolase (EC 3.5.3.11), encoded by At4g08870. Imported from aragem model, gpr from Uniprot
- L-Arginine + 1.94997 prot_O23141 => Agmatine + CO2, carbon dioxide in the chloroplast. L-arginine carboxy-lyase (agmatine-forming) (EC 4.1.1.19), encoded by At4g34710. Imported from aragem model, gpr from Uniprot

Subsystem: MetaCyc:putrescine biosynthesis I